One subsystem of AGORA2 Staphylococcus epidermidis VCU117, a genome-scale metabolic model of Staphylococcus epidermidis VCU117, version 2.01: 13 reactions and 15 genes.

- 2-Deoxy-5-hydroxymethylcytidine-5-diphosphate + ATP <-> 2-Deoxy-5-hydroxymethylcytidine-5-triphosphate + ADP in the cytosol. ATP:2-deoxy-5-hydroxymethylcytidine-5-diphosphate phosphotransferase, encoded by ndk [WP_001831235.1].
- dCTP + 2 Water -> dUMP + Ammonium + Diphosphate in the cytosol. dCTP aminohydrolase (dUMP-forming), encoded by SEVCU117_RS03390 or cdd [WP_001830967.1].
- Deoxycytidine + Water + proton -> Deoxyuridine + Ammonium in the cytosol. Deoxycytidine Deaminase (EC 3.5.4.5), encoded by (SEVCU117_RS03390 or cdd [WP_001830967.1]) or SEVCU117_RS08920.
- 5,6-dihydrouracil + Water -> N-carbamoyl-beta-alaninate + proton in the cytosol. Dihydropyrimidinase (5, 6-Dihydrouracil) (EC 3.5.2.2), encoded by SEVCU117_RS09415 or SEVCU117_RS05950.
- dUTP + Water -> dUMP + proton + Diphosphate in the cytosol. DUTP Diphosphatase (EC 3.6.1.-, 3.6.1.23, 3.6.1.9), encoded by EQW00_RS10365 [WP_001832082.1] or SEVCU117_RS04040.
- 5,6-dihydrouracil + Nicotinamide adenine dinucleotide -> proton + Nicotinamide adenine dinucleotide - reduced + uracil in the cytosol. 5, 6-Dihydrouracil:NAD+ Oxidoreductase (EC 1.3.1.1), encoded by SEVCU117_RS07520 or EQW00_RS07430 [WP_001831297.1].
- hydrogenphosphate + Uridine <-> alpha-D-Ribose 1-phosphate + uracil in the cytosol. Pyrimidine-Nucleoside Phosphorylase (Uracil) (EC 2.4.2.2, 2.4.2.3), encoded by WP_002486305.1 or SEVCU117_RS01580.
- cytosine + alpha-D-Ribose 1-phosphate <-> Cytidine + hydrogenphosphate in the cytosol. pyrimidine nucleoside phosphorylase cytosine (EC 2.4.2.2), encoded by SEVCU117_RS01580 or WP_002486305.1.
- Cytidine + Water + proton -> Ammonium + Uridine in the cytosol. Cytidine Deaminase (EC 3.5.4.5), encoded by (SEVCU117_RS03390 or cdd [WP_001830967.1]) or SEVCU117_RS08920.
- proton + Nicotinamide adenine dinucleotide - reduced + Thymine -> 5,6-dihydrothymine + Nicotinamide adenine dinucleotide in the cytosol. 5, 6-Dihydrothymine:NAD+ Oxidoreductase (EC 1.3.1.1), encoded by SEVCU117_RS07520 or EQW00_RS07430 [WP_001831297.1].
- 5,6-dihydrothymine + Water -> 3-Ureidoisobutyrate + proton in the cytosol. Dihydropyrimidinase (Dihydrothymine) (EC 3.5.2.2), encoded by SEVCU117_RS09415 or SEVCU117_RS05950.
- ATP + Deoxycytidine -> ADP + dCMP + proton in the cytosol. ATP:Deoxycitidine 5-Phosphotransferase (EC 2.7.1.74), encoded by WP_002438709.1.
- dCMP + Water + proton -> dUMP + Ammonium in the cytosol. dCMP deaminase irreversible, encoded by EQW00_RS06305 [WP_001831274.1] or SEVCU117_RS03290.

Genes: ndk, SEVCU117_RS03390, cdd, SEVCU117_RS08920, EQW00_RS06305, SEVCU117_RS03290, SEVCU117_RS09415, SEVCU117_RS05950, EQW00_RS10365, SEVCU117_RS04040, SEVCU117_RS01580, WP_002486305.1, SEVCU117_RS07520, EQW00_RS07430, WP_002438709.1

Subsystem: Pyrimidine catabolism